Terpenoid backbone biosynthesis in an organism or community that the file does not name
Subsystem of Desulfovibrio_8 (cgj-tang/MAMBO_MCMC_run), a genome-scale metabolic model of an organism or community that the file does not name. It holds 13 reactions and 6 genes.
The model file names no subsystems; reactions are grouped by the subsystem or pathway that their identifiers have in BiGG, VMH, KEGG or MetaCyc, so a group may be only a fragment of its pathway.

1. isopentenyl-diphosphate:NAD(P)+ oxidoreductase (rxn04113_c0), EC 1.17.1.2
   NADPH + H+ + 1-Hydroxy-2-methyl-2-butenyl 4-diphosphate → H2O + NADP + Isopentenyldiphosphate  (cytosol_0)
   Genes: kb|g.3574.peg.1063

2. di-trans,poly-cis-Decaprenyl-diphosphate:isopentenyl-diphosphate (rxn04308_c0), EC 2.5.1.31
   7 Isopentenyldiphosphate + trans,trans,cis-Geranylgeranyl diphosphate → 7 PPi + Bactoprenyl diphosphate  (cytosol_0)
   Genes: kb|g.3574.peg.2153

3. Geranyl-diphosphate:isopentenyl-diphosphate geranyltrans-transferase (rxn01466_c0), EC 2.5.1.10
   Isopentenyldiphosphate + Geranyldiphosphate → PPi + Farnesyldiphosphate  (cytosol_0)
   Genes: unknown genes and (kb|g.3574.peg.169)

4. decaprenyl synthase (rxn10785_c0), EC 2.5.1.91
   7 Isopentenyldiphosphate + Farnesyldiphosphate → 7 PPi + all trans Decaprenyl diphosphate  (cytosol_0)
   Genes: unknown gene

5. Dimethylallyl-diphosphate:isopentenyl-diphosphate (rxn01213_c0), EC 2.5.1.1
   Isopentenyldiphosphate + DMAPP → PPi + Geranyldiphosphate  (cytosol_0)
   Genes: unknown genes and (kb|g.3574.peg.169)

6. dimethyallyl diphosphate:NADP+ oxidoreductase (rxn04996_c0), EC 1.17.1.2
   NADPH + H+ + 1-Hydroxy-2-methyl-2-butenyl 4-diphosphate → H2O + NADP + DMAPP  (cytosol_0)
   Genes: kb|g.3574.peg.1063

7. 1-Deoxy-D-xylulose-5-phosphate isomeroreductase (rxn03958_c0), EC 1.1.1.267
   NADP + 2-C-methyl-D-erythritol4-phosphate ⇌ NADPH + H+ + 1-deoxy-D-xylulose5-phosphate  (cytosol_0)
   Genes: kb|g.3574.peg.2904

8. 1-hydroxy-2-methyl-2-(E)-butenyl 4-diphosphate reductase (ipdp) (rxn08756_c0), EC 1.17.1.2
   NADH + H+ + 1-Hydroxy-2-methyl-2-butenyl 4-diphosphate → H2O + NAD + Isopentenyldiphosphate  (cytosol_0)
   Genes: kb|g.3574.peg.1063

9. 1-hydroxy-2-methyl-2-(E)-butenyl 4-diphosphate reductase (dmpp) (rxn08352_c0), EC 1.17.1.2
   NADH + H+ + 1-Hydroxy-2-methyl-2-butenyl 4-diphosphate → H2O + NAD + DMAPP  (cytosol_0)
   Genes: kb|g.3574.peg.1063

10. CTP: 2-C-Methyl-D-erythritol 4-phosphate cytidylyltransferase (rxn03907_c0), EC 2.7.7.60
   CTP + 2-C-methyl-D-erythritol4-phosphate ⇌ PPi + 4--cytidine5-diphospho-2-C-methyl-D-erythritol  (cytosol_0)
   Genes: kb|g.3574.peg.1716

11. ATP: 4-(Cytidine 5'-diphospho)-2-C-methyl-D-erythritol (rxn03908_c0), EC 2.7.1.148
   ATP + 4--cytidine5-diphospho-2-C-methyl-D-erythritol ⇌ ADP + 2-phospho-4--cytidine5-diphospho-2-C-methyl-D-erythritol  (cytosol_0)
   Genes: kb|g.3574.peg.2665

12. 2-Phospho-4-(cytidine 5'-diphospho)-2-C-methyl-D-erythritol (rxn03910_c0), EC 4.6.1.12
   2-phospho-4--cytidine5-diphospho-2-C-methyl-D-erythritol ⇌ CMP + 2-C-methyl-D-erythritol2-4-cyclodiphosphate  (cytosol_0)
   Genes: kb|g.3574.peg.1716

13. Hexaprenyl-pyrophosphate-synthase (rxn13477_c0), EC 2.5.1.83
   3 PPi + all-trans-Hexaprenyl diphosphate → 3 Isopentenyldiphosphate + Farnesyldiphosphate  (cytosol_0)
   Genes: unknown gene